A KEGG organism pathway
Organism: Microcella humidisoli (Prokaryotes > Bacteria > Actinomycetota > Microcella) (part 3 of 6)
Projected from a reference pathway through KEGG orthologs, so not all of it need apply to this organism.

[Reaction sequence 42 (genes listed for only part of it)]
3) 2-Succinyl-5-enolpyruvyl-6-hydroxy-3-cyclohexene-1-carboxylate <=> (1R,6R)-6-Hydroxy-2-succinylcyclohexa-2,4-diene-1-carboxylate. Reaction R08166. No gene is listed for this step.
4) (1R,6R)-6-Hydroxy-2-succinylcyclohexa-2,4-diene-1-carboxylate <=> 2-Succinylbenzoate. 2-Succinylbenzoate + H2O <=> (1R,6R)-6-Hydroxy-2-succinylcyclohexa-2,4-diene-1-carboxylate (R04031, EC 4.2.1.113). Catalysed by o-succinylbenzoate synthase: NNL39_03940.
5) 2-Succinylbenzoate <=> 2-Succinylbenzoyl-CoA. ATP + 2-Succinylbenzoate + CoA <=> AMP + Diphosphate + 2-Succinylbenzoyl-CoA (R04030, EC 6.2.1.26). Catalysed by o-succinylbenzoate---CoA ligase: NNL39_03915.
6) 2-Succinylbenzoyl-CoA <=> 1,4-Dihydroxy-2-naphthoyl-CoA. 2-Succinylbenzoyl-CoA <=> 1,4-Dihydroxy-2-naphthoyl-CoA + H2O (R07263, EC 4.1.3.36). Catalysed by naphthoate synthase: NNL39_03935.
7) 1,4-Dihydroxy-2-naphthoyl-CoA <=> 1,4-Dihydroxy-2-naphthoate. Reaction R07262. No gene is listed for this step.
8) 1,4-Dihydroxy-2-naphthoate + all-trans-Polyprenyl diphosphate <=> Demethylmenaquinol. all-trans-Polyprenyl diphosphate + 1,4-Dihydroxy-2-naphthoate <=> Demethylmenaquinol + Diphosphate + CO2 (R10757, EC 2.5.1.74). Catalysed by 1,4-dihydroxy-2-naphthoate polyprenyltransferase: NNL39_03910.
9) Demethylmenaquinol <=> Menaquinol. Demethylmenaquinol + S-Adenosyl-L-methionine <=> Menaquinol + S-Adenosyl-L-homocysteine (R09736, EC 2.1.1.163). Catalysed by demethylmenaquinone methyltransferase / 2-methoxy-6-polyprenyl-1,4-benzoquinol methylase: NNL39_03860.

[Reaction sequence 43 (genes listed for only part of it)]
1) L-Aspartate <=> 4-Phospho-L-aspartate. Reaction R00480 (NNL39_03375), as in step 1 of reaction sequence 7.
2) 4-Phospho-L-aspartate <=> L-Aspartate 4-semialdehyde. Reaction R02291 (NNL39_03370), as in step 2 of reaction sequence 7.
3) L-Aspartate 4-semialdehyde <=> L-Homoserine. Reaction R01773 (NNL39_00680), as in step 3 of reaction sequence 13. Alternatively: Reaction R01775 (NNL39_00680), as in step 3 of reaction sequence 13.
4) L-Homoserine <=> O-Succinyl-L-homoserine. Succinyl-CoA + L-Homoserine <=> CoA + O-Succinyl-L-homoserine (R01777, EC 2.3.1.46). Catalysed by homoserine O-acetyltransferase/O-succinyltransferase: NNL39_00830.
5) O-Succinyl-L-homoserine <=> L-Cystathionine. O-Succinyl-L-homoserine + L-Cysteine <=> L-Cystathionine + Succinate (R03260, EC 2.5.1.48). Catalysed by cystathionine gamma-synthase: NNL39_03515, NNL39_09450.
6) From the product of step 3: L-Homoserine <=> O-Phospho-L-homoserine. Reaction R01771 (thrB), as in step 4 of reaction sequence 13.
7) O-Phospho-L-homoserine <=> L-Cystathionine. Reaction R13363. No gene is listed for this step.
8) L-Cystathionine <=> L-Homocysteine. Reaction R01286. No gene is listed for this step.
9) L-Homocysteine <=> L-Methionine. Reaction R00946 or R04405. No gene is listed for this step.

[Reaction sequence 44 (genes listed for only part of it)]
1) Phosphoenolpyruvate + D-Erythrose 4-phosphate <=> 2-Dehydro-3-deoxy-D-arabino-heptonate 7-phosphate. Phosphoenolpyruvate + D-Erythrose 4-phosphate + H2O <=> 2-Dehydro-3-deoxy-D-arabino-heptonate 7-phosphate + Orthophosphate (R01826, EC 2.5.1.54). Catalysed by 3-deoxy-7-phosphoheptulonate synthase: NNL39_11065.
2) 2-Dehydro-3-deoxy-D-arabino-heptonate 7-phosphate <=> 3-Dehydroquinate. 2-Dehydro-3-deoxy-D-arabino-heptonate 7-phosphate <=> 3-Dehydroquinate + Orthophosphate (R03083, EC 4.2.3.4). Catalysed by 3-dehydroquinate synthase: aroB (NNL39_12005).
3) 3-Dehydroquinate <=> 3-Dehydroshikimate. 3-Dehydroquinate <=> 3-Dehydroshikimate + H2O (R03084, EC 4.2.1.10). Catalysed by 3-dehydroquinate dehydratase II: aroQ (NNL39_12000).
4) 3-Dehydroshikimate <=> Shikimate. Reaction R02413. No gene is listed for this step.
5) Shikimate <=> Shikimate 3-phosphate. ATP + Shikimate <=> ADP + Shikimate 3-phosphate (R02412, EC 2.7.1.71). Catalysed by shikimate kinase: NNL39_12010.
6) Shikimate 3-phosphate <=> 5-O-(1-Carboxyvinyl)-3-phosphoshikimate. Phosphoenolpyruvate + Shikimate 3-phosphate <=> Orthophosphate + 5-O-(1-Carboxyvinyl)-3-phosphoshikimate (R03460, EC 2.5.1.19). Catalysed by 3-phosphoshikimate 1-carboxyvinyltransferase: aroA (NNL39_00950).
7) 5-O-(1-Carboxyvinyl)-3-phosphoshikimate <=> Chorismate. 5-O-(1-Carboxyvinyl)-3-phosphoshikimate <=> Chorismate + Orthophosphate (R01714, EC 4.2.3.5). Catalysed by chorismate synthase: aroC (NNL39_12015).

[Reaction sequence 45]
1) Chorismate <=> Anthranilate. Chorismate + Ammonia <=> Anthranilate + Pyruvate + H2O (R00985, EC 4.1.3.27). Catalysed by anthranilate synthase component I: NNL39_11870. Alternatively: Chorismate + L-Glutamine <=> Anthranilate + Pyruvate + L-Glutamate (R00986, EC 4.1.3.27). Catalysed by anthranilate synthase component I: NNL39_11870.
2) Anthranilate <=> N-(5-Phospho-D-ribosyl)anthranilate. N-(5-Phospho-D-ribosyl)anthranilate + Diphosphate <=> Anthranilate + 5-Phospho-alpha-D-ribose 1-diphosphate (R01073, EC 2.4.2.18). Catalysed by anthranilate phosphoribosyltransferase: trpD (NNL39_11275).
3) N-(5-Phospho-D-ribosyl)anthranilate <=> 1-(2-Carboxyphenylamino)-1-deoxy-D-ribulose 5-phosphate (R03509, EC 5.3.1.24). Catalysed by phosphoribosyl isomerase A: priA.
4) 1-(2-Carboxyphenylamino)-1-deoxy-D-ribulose 5-phosphate <=> Indoleglycerol phosphate. 1-(2-Carboxyphenylamino)-1-deoxy-D-ribulose 5-phosphate <=> Indoleglycerol phosphate + CO2 + H2O (R03508, EC 4.1.1.48). Catalysed by indole-3-glycerol phosphate synthase: trpC (NNL39_11855).
5) Indoleglycerol phosphate <=> L-Tryptophan. L-Serine + Indoleglycerol phosphate <=> L-Tryptophan + D-Glyceraldehyde 3-phosphate + H2O (R02722, EC 4.2.1.20). Catalysed by tryptophan synthase alpha chain: trpA (NNL39_11845); tryptophan synthase beta chain: trpB (NNL39_11850).

[Reaction sequence 46]
1) L-Glutamine <=> Carbamoyl phosphate. 2 ATP + L-Glutamine + HCO3- + H2O <=> 2 ADP + Orthophosphate + L-Glutamate + Carbamoyl phosphate (R00575, EC 6.3.5.5). Catalysed by carbamoyl-phosphate synthase large subunit: carB (NNL39_11945); carbamoyl-phosphate synthase small subunit: carA (NNL39_11950).
2) Carbamoyl phosphate <=> N-Carbamoyl-L-aspartate. Carbamoyl phosphate + L-Aspartate <=> Orthophosphate + N-Carbamoyl-L-aspartate (R01397, EC 2.1.3.2). Catalysed by aspartate carbamoyltransferase catalytic subunit: NNL39_11965.
3) N-Carbamoyl-L-aspartate <=> (S)-Dihydroorotate. (S)-Dihydroorotate + H2O <=> N-Carbamoyl-L-aspartate (R01993, EC 3.5.2.3). Catalysed by dihydroorotase: NNL39_01485, NNL39_11960.
4) (S)-Dihydroorotate <=> Orotate. (S)-Dihydroorotate + Quinone <=> Orotate + Hydroquinone (R01868, EC 1.3.5.2). Catalysed by dihydroorotate dehydrogenase: NNL39_11205.
5) Orotate + 5-Phospho-alpha-D-ribose 1-diphosphate <=> Orotidine 5'-phosphate. Orotidine 5'-phosphate + Diphosphate <=> Orotate + 5-Phospho-alpha-D-ribose 1-diphosphate (R01870, EC 2.4.2.10). Catalysed by orotate phosphoribosyltransferase: pyrE (NNL39_04700).
6) Orotidine 5'-phosphate <=> UMP. Orotidine 5'-phosphate <=> UMP + CO2 (R00965, EC 4.1.1.23). Catalysed by orotidine-5'-phosphate decarboxylase: pyrF (NNL39_11940).

[Reaction sequence 47]
1) 5-Amino-6-(1-D-ribitylamino)uracil <=> 5-Amino-5-(4-hydroxybenzyl)-6-(D-ribitylimino)-5,6-dihydrouracil. 5-Amino-6-(1-D-ribitylamino)uracil + L-Tyrosine + S-Adenosyl-L-methionine <=> 5-Amino-5-(4-hydroxybenzyl)-6-(D-ribitylimino)-5,6-dihydrouracil + Iminoglycine + L-Methionine + 5'-Deoxyadenosine (R12161, EC 2.5.1.147). Catalysed by FO synthase: NNL39_01305.
2) 5-Amino-5-(4-hydroxybenzyl)-6-(D-ribitylimino)-5,6-dihydrouracil <=> 7,8-Didemethyl-8-hydroxy-5-deazariboflavin. 5-Amino-5-(4-hydroxybenzyl)-6-(D-ribitylimino)-5,6-dihydrouracil + S-Adenosyl-L-methionine <=> 7,8-Didemethyl-8-hydroxy-5-deazariboflavin + Ammonia + L-Methionine + 5'-Deoxyadenosine (R12162, EC 4.3.1.32). Catalysed by FO synthase: NNL39_01305.
3) New starting compound: (2S)-2-Phospholactate <=> (2S)-Lactyl-2-diphospho-5'-guanosine. (2S)-2-Phospholactate + GTP <=> (2S)-Lactyl-2-diphospho-5'-guanosine + Diphosphate (R09397, EC 2.7.7.68). Catalysed by 2-phospho-L-lactate/phosphoenolpyruvate guanylyltransferase: cofC (NNL39_01315), cofC (NNL39_01410).
4) (2S)-Lactyl-2-diphospho-5'-guanosine + 7,8-Didemethyl-8-hydroxy-5-deazariboflavin <=> Coenzyme F420-0. 7,8-Didemethyl-8-hydroxy-5-deazariboflavin + (2S)-Lactyl-2-diphospho-5'-guanosine <=> Coenzyme F420-0 + GMP (R09398, EC 2.7.8.28). Catalysed by LPPG:FO 2-phospho-L-lactate transferase: cofD (NNL39_01300).
5) Coenzyme F420-0 <=> Coenzyme F420-1. Coenzyme F420-0 + GTP + L-Glutamate <=> Coenzyme F420-1 + GDP + Orthophosphate (R09399, EC 6.3.2.31). Catalysed by dehydro coenzyme F420 reductase / coenzyme F420-0:L-glutamate ligase / coenzyme F420-1:gamma-L-glutamate ligase: cofE (NNL39_01335), cofE (NNL39_01525).
6) Coenzyme F420-1 <=> Coenzyme F420. Coenzyme F420-1 + GTP + L-Glutamate <=> Coenzyme F420 + GDP + Orthophosphate (R09400, EC 6.3.2.34). Catalysed by dehydro coenzyme F420 reductase / coenzyme F420-0:L-glutamate ligase / coenzyme F420-1:gamma-L-glutamate ligase: cofE.

[Reaction sequence 48 (genes listed for only part of it)]
1) Acetyl-CoA + Oxaloacetate <=> Citrate. Reaction R00351 (NNL39_08155, NNL39_08490), as in step 1 of reaction sequence 2.
2) Citrate <=> cis-Aconitate. Reaction R01325 (acnA), as in step 2 of reaction sequence 2.
3) cis-Aconitate <=> Isocitrate. Reaction R01900 (acnA), as in step 2 of reaction sequence 2.
4) Isocitrate <=> Glyoxylate. Isocitrate <=> Succinate + Glyoxylate (R00479, EC 4.1.3.1). Catalysed by isocitrate/methylisocitrate lyase: aceA.
5) Acetyl-CoA + Glyoxylate <=> (S)-Malate. (S)-Malate + CoA <=> Acetyl-CoA + H2O + Glyoxylate (R00472, EC 2.3.3.9). Catalysed by malate synthase: aceB (NNL39_05625).
6) (S)-Malate <=> Oxaloacetate. Reaction R00342. No gene is listed for this step.

[Reaction sequence 49 (genes listed for only part of it)]
1) L-Tryptophan <=> L-Formylkynurenine. L-Tryptophan + Oxygen <=> L-Formylkynurenine (R00678, EC 1.13.11.11). Catalysed by tryptophan 2,3-dioxygenase: NNL39_07700.
2) L-Formylkynurenine <=> L-Kynurenine. Reaction R01959. No gene is listed for this step.
3) L-Kynurenine <=> 3-Hydroxy-L-kynurenine. Reaction R01960. No gene is listed for this step.
4) 3-Hydroxy-L-kynurenine <=> 3-Hydroxyanthranilate. 3-Hydroxy-L-kynurenine + H2O <=> 3-Hydroxyanthranilate + L-Alanine (R02668, EC 3.7.1.3). Catalysed by kynureninase: NNL39_05670.
5) 3-Hydroxyanthranilate <=> 2-Amino-3-carboxymuconate semialdehyde. Reaction R02665. No gene is listed for this step.
6) 2-Amino-3-carboxymuconate semialdehyde <=> Quinolinate. Quinolinate + H2O <=> 2-Amino-3-carboxymuconate semialdehyde (R04293). Non-enzymatic.
7) Quinolinate <=> Nicotinate D-ribonucleotide. Reaction R03348 (nadC), as in step 3 of reaction sequence 19.
8) Nicotinate D-ribonucleotide <=> Deamino-NAD+. Reaction R03005 (nadD), as in step 4 of reaction sequence 19.
9) Deamino-NAD+ <=> NAD+. Reaction R00257 (NNL39_12395), as in step 5 of reaction sequence 19.

[Reaction sequence 50 (genes listed for only part of it)]
1) Uracil <=> 5,6-Dihydrouracil. Reaction R00978 or R00977. No gene is listed for this step.
2) 5,6-Dihydrouracil <=> 3-Ureidopropionate. 5,6-Dihydrouracil + H2O <=> 3-Ureidopropionate (R02269, EC 3.5.2.2). Catalysed by dihydropyrimidinase: hydA (NNL39_01290).
3) 3-Ureidopropionate <=> beta-Alanine. 3-Ureidopropionate + H2O <=> beta-Alanine + CO2 + Ammonia (R00905, EC 3.5.1.6). Catalysed by beta-ureidopropionase: NNL39_01295.
4) New starting compound: Thymine <=> (R)-5,6-Dihydrothymine. Reaction R01415 or R11026. No gene is listed for this step.
5) (R)-5,6-Dihydrothymine <=> (R)-3-Ureidoisobutyrate. (R)-5,6-Dihydrothymine + H2O <=> (R)-3-Ureidoisobutyrate (R03055, EC 3.5.2.2). Catalysed by dihydropyrimidinase: hydA.
6) (R)-3-Ureidoisobutyrate <=> (R)-3-Amino-2-methylpropanoate. (R)-3-Ureidoisobutyrate + H2O <=> (R)-3-Amino-2-methylpropanoate + CO2 + Ammonia (R04666, EC 3.5.1.6). Catalysed by beta-ureidopropionase: NNL39_01295.

[Reaction sequence 51 (genes listed for only part of it)]
1) L-Valine <=> 3-Methyl-2-oxobutanoic acid. Reaction R01214 (NNL39_08470), as in step 5 of reaction sequence 3.
2) 3-Methyl-2-oxobutanoic acid <=> 2-Dehydropantoate. 5,10-Methylenetetrahydrofolate + 3-Methyl-2-oxobutanoic acid + H2O <=> Tetrahydrofolate + 2-Dehydropantoate (R01226, EC 2.1.2.11). Catalysed by 3-methyl-2-oxobutanoate hydroxymethyltransferase: panB (NNL39_12405).
3) 2-Dehydropantoate <=> (R)-Pantoate. (R)-Pantoate + NADP+ <=> 2-Dehydropantoate + NADPH + H+ (R02472, EC 1.1.1.169). Catalysed by 2-dehydropantoate 2-reductase: NNL39_03070, NNL39_03140, NNL39_12805.
4) New starting compound: L-Aspartate <=> beta-Alanine. Reaction R00489. No gene is listed for this step.
5) (R)-Pantoate + beta-Alanine <=> Pantothenate. ATP + (R)-Pantoate + beta-Alanine <=> AMP + Diphosphate + Pantothenate (R02473, EC 6.3.2.1). Catalysed by pantoate--beta-alanine ligase: panC (NNL39_04125).

[Reaction sequence 52 (genes listed for only part of it)]
1) Acetyl-CoA <=> Malonyl-CoA. ATP + Acetyl-CoA + HCO3- <=> ADP + Orthophosphate + Malonyl-CoA (R00742, EC 6.4.1.2). Catalysed by acetyl-CoA/propionyl-CoA/long-chain acyl-CoA carboxylase, biotin carboxylase, biotin carboxyl carrier protein: NNL39_02755.
2) Malonyl-CoA <=> Malonyl-[acyl-carrier protein]. Malonyl-CoA + Acyl-carrier protein <=> CoA + Malonyl-[acyl-carrier protein] (R01626, EC 2.3.1.39). Catalysed by [acyl-carrier-protein] S-malonyltransferase: NNL39_12525.
3) From the substrate of step 1: Acetyl-CoA <=> Acetyl-[acyl-carrier protein]. Reaction R01624. No gene is listed for this step.
4) Acetyl-[acyl-carrier protein] + Malonyl-[acyl-carrier protein] <=> Acetoacetyl-[acp]. Acetyl-[acyl-carrier protein] + Malonyl-[acyl-carrier protein] <=> Acetoacetyl-[acp] + CO2 + Acyl-carrier protein (R04355, EC 2.3.1.179). Catalysed by 3-oxoacyl-[acyl-carrier-protein] synthase II: NNL39_12540.
Alternative to steps 3-4: Acetyl-CoA + Malonyl-[acyl-carrier protein] <=> Acetoacetyl-[acp]. Acetyl-CoA + Malonyl-[acyl-carrier protein] <=> Acetoacetyl-[acp] + CoA + CO2 (R10707, EC 2.3.1.180). Catalysed by 3-oxoacyl-[acyl-carrier-protein] synthase III: NNL39_12530.

[Reaction sequence 53 (genes listed for only part of it)]
1) AMP <=> IMP. Reaction R00181. No gene is listed for this step.
2) IMP <=> Inosine. IMP + H2O <=> Inosine + Orthophosphate (R01126, EC 3.1.3.5). Catalysed by 5'-nucleotidase: NNL39_04690.
3) From the substrate of step 1: AMP <=> Adenosine. AMP + H2O <=> Adenosine + Orthophosphate (R00183, EC 3.1.3.5). Catalysed by 5'-nucleotidase: NNL39_04690.
4) Adenosine <=> Inosine. Adenosine + H2O <=> Inosine + Ammonia (R01560, EC 3.5.4.4). Catalysed by adenosine deaminase: NNL39_02800, add (NNL39_06080).
5) Inosine <=> Hypoxanthine. Inosine + Orthophosphate <=> Hypoxanthine + alpha-D-Ribose 1-phosphate (R01863, EC 2.4.2.1). Catalysed by purine-nucleoside phosphorylase: NNL39_02770.
6) Hypoxanthine <=> Xanthine. Reaction R01768 or R01769. No gene is listed for this step.
7) Xanthine <=> Urate. Reaction R02103 or R02107. No gene is listed for this step.

[Reaction sequence 54]
1) Chorismate <=> Prephenate (R01715, EC 5.4.99.5). Catalysed by chorismate mutase: NNL39_04620.
2) Prephenate <=> Phenylpyruvate. Prephenate <=> Phenylpyruvate + H2O + CO2 (R01373, EC 4.2.1.51). Catalysed by prephenate dehydratase: pheA (NNL39_06100).
3) Phenylpyruvate <=> L-Phenylalanine. L-Phenylalanine + 2-Oxoglutarate <=> Phenylpyruvate + L-Glutamate (R00694, EC 2.6.1.1, 2.6.1.9). Catalysed by aspartate aminotransferase: NNL39_03655; histidinol-phosphate aminotransferase: NNL39_05015, NNL39_10405.

[Reaction sequence 55]
1) Chorismate <=> Prephenate. Reaction R01715 (NNL39_04620), as in step 1 of reaction sequence 54.
2) Prephenate <=> 3-(4-Hydroxyphenyl)pyruvate. Prephenate + NAD+ <=> 3-(4-Hydroxyphenyl)pyruvate + CO2 + NADH + H+ (R01728, EC 1.3.1.12). Catalysed by prephenate dehydrogenase: NNL39_10630.
3) 3-(4-Hydroxyphenyl)pyruvate <=> L-Tyrosine. L-Tyrosine + 2-Oxoglutarate <=> 3-(4-Hydroxyphenyl)pyruvate + L-Glutamate (R00734, EC 2.6.1.1, 2.6.1.9). Catalysed by aspartate aminotransferase: NNL39_03655; histidinol-phosphate aminotransferase: NNL39_05015, NNL39_10405.

[Reaction sequence 56 (genes listed for only part of it)]
1) L-Glutamate <=> 4-Aminobutanoate. Reaction R00261. No gene is listed for this step.
2) 4-Aminobutanoate <=> Succinate semialdehyde. 4-Aminobutanoate + 2-Oxoglutarate <=> Succinate semialdehyde + L-Glutamate (R01648, EC 2.6.1.19). Catalysed by 4-aminobutyrate aminotransferase / (S)-3-amino-2-methylpropionate transaminase / 5-aminovalerate transaminase: gabT (NNL39_00435), gabT (NNL39_01145).
3) Succinate semialdehyde <=> Succinate. Succinate semialdehyde + NAD+ + H2O <=> Succinate + NADH + H+ (R00713, EC 1.2.1.16). Catalysed by succinate-semialdehyde dehydrogenase / glutarate-semialdehyde dehydrogenase: NNL39_01140, NNL39_10950. Alternatively: Succinate semialdehyde + NADP+ + H2O <=> Succinate + NADPH + H+ (R00714, EC 1.2.1.16, 1.2.1.79). Catalysed by succinate-semialdehyde dehydrogenase / glutarate-semialdehyde dehydrogenase: NNL39_01140, NNL39_10950.

[Reaction sequence 57 (genes listed for only part of it)]
1) Tetrahydrofolate <=> 5,10-Methylenetetrahydrofolate. 5,10-Methylenetetrahydrofolate + Glycine + H2O <=> Tetrahydrofolate + L-Serine (R00945, EC 2.1.2.1). Catalysed by glycine hydroxymethyltransferase: NNL39_07160.
2) 5,10-Methylenetetrahydrofolate <=> 5,10-Methenyltetrahydrofolate. 5,10-Methylenetetrahydrofolate + NADP+ <=> 5,10-Methenyltetrahydrofolate + NADPH (R01220, EC 1.5.1.5). Catalysed by methylenetetrahydrofolate dehydrogenase (NADP+) / methenyltetrahydrofolate cyclohydrolase: NNL39_07165.
3) 5,10-Methenyltetrahydrofolate <=> 10-Formyltetrahydrofolate. 5,10-Methenyltetrahydrofolate + H2O <=> 10-Formyltetrahydrofolate + H+ (R01655, EC 3.5.4.9). Catalysed by methylenetetrahydrofolate dehydrogenase (NADP+) / methenyltetrahydrofolate cyclohydrolase: NNL39_07165.
4) 10-Formyltetrahydrofolate <=> Tetrahydrofolate. Reaction R00943. No gene is listed for this step.

[Reaction sequence 58 (genes listed for only part of it)]
1) Pyruvate <=> (R)-2-Methylmalate. Reaction R07399. No gene is listed for this step.
2) (R)-2-Methylmalate <=> 2-Methylmaleate. (R)-2-Methylmalate <=> 2-Methylmaleate + H2O (R03896, EC 4.2.1.35). Catalysed by 3-isopropylmalate/(R)-2-methylmalate dehydratase large subunit: leuC; 3-isopropylmalate/(R)-2-methylmalate dehydratase small subunit: leuD.
3) 2-Methylmaleate <=> D-erythro-3-Methylmalate. 2-Methylmaleate + H2O <=> D-erythro-3-Methylmalate (R03898, EC 4.2.1.35). Catalysed by 3-isopropylmalate/(R)-2-methylmalate dehydratase large subunit: leuC; 3-isopropylmalate/(R)-2-methylmalate dehydratase small subunit: leuD.
4) D-erythro-3-Methylmalate <=> 2-Oxobutanoate. 2-Oxobutanoate + CO2 + NADH + H+ <=> D-erythro-3-Methylmalate + NAD+ (R00994, EC 1.1.1.85). Catalysed by 3-isopropylmalate dehydrogenase: NNL39_08465.

[Reaction sequence 59 (genes listed for only part of it)]
1) D-Glucose 1-phosphate <=> ADP-glucose. ATP + D-Glucose 1-phosphate <=> Diphosphate + ADP-glucose (R00948, EC 2.7.7.27). Catalysed by glucose-1-phosphate adenylyltransferase: NNL39_11625.
2) ADP-glucose <=> Amylose. Reaction R02421. No gene is listed for this step.
3) Amylose <=> Starch (R02110, EC 2.4.1.18). Catalysed by 1,4-alpha-glucan branching enzyme: glgB (NNL39_09065).
4) Starch <=> Maltodextrin. Starch + n H2O <=> (n+1) Maltodextrin (R11261, EC 3.2.1.68). Catalysed by isoamylase: glgX (NNL39_09085).
5) Maltodextrin <=> 1-alpha-D-[(1->4)-alpha-D-Glucosyl](n-1)-alpha-D-glucopyranoside. Reaction R01824. No gene is listed for this step.
6) 1-alpha-D-[(1->4)-alpha-D-Glucosyl](n-1)-alpha-D-glucopyranoside <=> alpha,alpha-Trehalose. Reaction R11256. No gene is listed for this step.

[Reaction sequence 60]
1) Starch <=> D-Glucose 1-phosphate. Starch + Orthophosphate <=> Amylose + D-Glucose 1-phosphate (R02111, EC 2.4.1.1). Catalysed by glycogen phosphorylase: glgP (NNL39_09075).
2) D-Glucose 1-phosphate <=> D-Glucose 6-phosphate (R08639, EC 5.4.2.2). Catalysed by phosphoglucomutase: pgm.

[Reaction sequence 61 (genes listed for only part of it)]
1) GMP <=> Guanosine. GMP + H2O <=> Guanosine + Orthophosphate (R01227, EC 3.1.3.5). Catalysed by 5'-nucleotidase: NNL39_04690.
2) Guanosine <=> Guanine. Guanosine + Orthophosphate <=> Guanine + alpha-D-Ribose 1-phosphate (R02147, EC 2.4.2.1, 2.4.2.15). Catalysed by purine-nucleoside phosphorylase: NNL39_02770; guanosine phosphorylase: NNL39_06085.
3) Guanine <=> Xanthine. Reaction R01676. No gene is listed for this step.
4) Xanthine <=> Urate. Reaction R02103 or R02107. No gene is listed for this step.

[Reaction sequence 62 (genes listed for only part of it)]
1) Lycopene <=> gamma-Carotene (R05341, EC 5.5.1.19). Catalysed by lycopene beta-cyclase: NNL39_05325.
2) gamma-Carotene <=> beta-Carotene (R03824, EC 5.5.1.19). Catalysed by lycopene beta-cyclase: NNL39_05325.
3) beta-Carotene => beta-Cryptoxanthin. Reaction R07558. No gene is listed for this step.
4) beta-Cryptoxanthin => Zeaxanthin. Reaction R07559. No gene is listed for this step.

[Further reactions]
Acetoacetyl-[acp] <=> (3R)-3-Hydroxybutanoyl-[acyl-carrier protein]. (3R)-3-Hydroxybutanoyl-[acyl-carrier protein] + NADP+ <=> Acetoacetyl-[acp] + NADPH + H+ (R04533, EC 1.1.1.100). Catalysed by 3-oxoacyl-[acyl-carrier protein] reductase: NNL39_00020, NNL39_04475, NNL39_05385, fabG (NNL39_11635), NNL39_12925.
Butyryl-[acp] + Malonyl-[acyl-carrier protein] <=> 3-Oxohexanoyl-[acp]. Butyryl-[acp] + Malonyl-[acyl-carrier protein] <=> 3-Oxohexanoyl-[acp] + CO2 + Acyl-carrier protein (R04952, EC 2.3.1.179). Catalysed by 3-oxoacyl-[acyl-carrier-protein] synthase II: NNL39_12540.
3-Oxohexanoyl-[acp] <=> (3R)-3-Hydroxyhexanoyl-[acyl-carrier protein]. (3R)-3-Hydroxyhexanoyl-[acyl-carrier protein] + NADP+ <=> 3-Oxohexanoyl-[acp] + NADPH + H+ (R04953, EC 1.1.1.100). Catalysed by 3-oxoacyl-[acyl-carrier protein] reductase: NNL39_00020, NNL39_04475, NNL39_05385, fabG, NNL39_12925.
Hexanoyl-[acp] + Malonyl-[acyl-carrier protein] <=> 3-Oxooctanoyl-[acp]. Hexanoyl-[acp] + Malonyl-[acyl-carrier protein] <=> 3-Oxooctanoyl-[acp] + CO2 + Acyl-carrier protein (R04957, EC 2.3.1.179). Catalysed by 3-oxoacyl-[acyl-carrier-protein] synthase II: NNL39_12540.
3-Oxooctanoyl-[acp] <=> (3R)-3-Hydroxyoctanoyl-[acyl-carrier protein]. (3R)-3-Hydroxyoctanoyl-[acyl-carrier protein] + NADP+ <=> 3-Oxooctanoyl-[acp] + NADPH + H+ (R04536, EC 1.1.1.100). Catalysed by 3-oxoacyl-[acyl-carrier protein] reductase: NNL39_00020, NNL39_04475, NNL39_05385, fabG, NNL39_12925.
Octanoyl-[acp] + Malonyl-[acyl-carrier protein] <=> 3-Oxodecanoyl-[acp]. Octanoyl-[acp] + Malonyl-[acyl-carrier protein] <=> 3-Oxodecanoyl-[acp] + CO2 + Acyl-carrier protein (R04960, EC 2.3.1.179). Catalysed by 3-oxoacyl-[acyl-carrier-protein] synthase II: NNL39_12540.
3-Oxodecanoyl-[acp] <=> (3R)-3-Hydroxydecanoyl-[acyl-carrier protein]. (3R)-3-Hydroxydecanoyl-[acyl-carrier protein] + NADP+ <=> 3-Oxodecanoyl-[acp] + NADPH (R04534, EC 1.1.1.100). Catalysed by 3-oxoacyl-[acyl-carrier protein] reductase: NNL39_00020, NNL39_04475, NNL39_05385, fabG, NNL39_12925.
Decanoyl-[acp] + Malonyl-[acyl-carrier protein] <=> 3-Oxododecanoyl-[acp]. Decanoyl-[acp] + Malonyl-[acyl-carrier protein] <=> 3-Oxododecanoyl-[acp] + CO2 + Acyl-carrier protein (R04963, EC 2.3.1.179). Catalysed by 3-oxoacyl-[acyl-carrier-protein] synthase II: NNL39_12540.
3-Oxododecanoyl-[acp] <=> (3R)-3-Hydroxydodecanoyl-[acyl-carrier protein]. (3R)-3-Hydroxydodecanoyl-[acyl-carrier protein] + NADP+ <=> 3-Oxododecanoyl-[acp] + NADPH + H+ (R04964, EC 1.1.1.100). Catalysed by 3-oxoacyl-[acyl-carrier protein] reductase: NNL39_00020, NNL39_04475, NNL39_05385, fabG, NNL39_12925.
Dodecanoyl-[acyl-carrier protein] + Malonyl-[acyl-carrier protein] <=> 3-Oxotetradecanoyl-[acp]. Dodecanoyl-[acyl-carrier protein] + Malonyl-[acyl-carrier protein] <=> 3-Oxotetradecanoyl-[acp] + CO2 + Acyl-carrier protein (R04726, EC 2.3.1.179). Catalysed by 3-oxoacyl-[acyl-carrier-protein] synthase II: NNL39_12540.
3-Oxotetradecanoyl-[acp] <=> (3R)-3-Hydroxytetradecanoyl-[acyl-carrier protein]. (3R)-3-Hydroxytetradecanoyl-[acyl-carrier protein] + NADP+ <=> 3-Oxotetradecanoyl-[acp] + NADPH + H+ (R04566, EC 1.1.1.100). Catalysed by 3-oxoacyl-[acyl-carrier protein] reductase: NNL39_00020, NNL39_04475, NNL39_05385, fabG, NNL39_12925.
Tetradecanoyl-[acp] + Malonyl-[acyl-carrier protein] <=> 3-Oxohexadecanoyl-[acp]. Tetradecanoyl-[acp] + Malonyl-[acyl-carrier protein] <=> 3-Oxohexadecanoyl-[acp] + CO2 + Acyl-carrier protein (R04968, EC 2.3.1.179). Catalysed by 3-oxoacyl-[acyl-carrier-protein] synthase II: NNL39_12540.
3-Oxohexadecanoyl-[acp] <=> (3R)-3-Hydroxypalmitoyl-[acyl-carrier protein]. (3R)-3-Hydroxypalmitoyl-[acyl-carrier protein] + NADP+ <=> 3-Oxohexadecanoyl-[acp] + NADPH + H+ (R04543, EC 1.1.1.100). Catalysed by 3-oxoacyl-[acyl-carrier protein] reductase: NNL39_00020, NNL39_04475, NNL39_05385, fabG, NNL39_12925.
Propenoyl-CoA <=> Propanoyl-CoA. Propanoyl-CoA + NADP+ <=> Propenoyl-CoA + NADPH + H+ (R00919, EC 1.3.1.-). Catalysed by acrylyl-CoA reductase (NADPH): NNL39_05550.
Propanoyl-CoA <=> (S)-Methylmalonyl-CoA. ATP + Propanoyl-CoA + HCO3- <=> ADP + Orthophosphate + (S)-Methylmalonyl-CoA (R01859, EC 6.4.1.3). Catalysed by acetyl-CoA/propionyl-CoA/long-chain acyl-CoA carboxylase, biotin carboxylase, biotin carboxyl carrier protein: NNL39_02755; propionyl-CoA/long-chain acyl-CoA carboxylase carboxyl transferase subunit: NNL39_02720; acyl-CoA carboxylase epsilon subunit: NNL39_02725.
Catechol <=> 2-Hydroxymuconate semialdehyde. Catechol + Oxygen <=> 2-Hydroxymuconate semialdehyde (R00816, EC 1.13.11.2). Catalysed by catechol 2,3-dioxygenase: NNL39_04565.
4-Methylcatechol <=> 2-Hydroxy-5-methyl-cis,cis-muconic semialdehyde. 4-Methylcatechol + Oxygen <=> 2-Hydroxy-5-methyl-cis,cis-muconic semialdehyde (R05295, EC 1.13.11.2). Catalysed by catechol 2,3-dioxygenase: NNL39_04565.
OPC8-CoA <=> trans-2-Enoyl-OPC8-CoA. OPC8-CoA + FAD <=> trans-2-Enoyl-OPC8-CoA + FADH2 (R07888, EC 1.3.3.6). Catalysed by acyl-CoA oxidase: NNL39_04290.
3-Oxo-OPC8-CoA <=> OPC6-CoA. OPC6-CoA + Acetyl-CoA <=> CoA + 3-Oxo-OPC8-CoA (R07891, EC 2.3.1.16). Catalysed by acetyl-CoA acyltransferase: NNL39_12230.
OPC6-CoA <=> trans-2-Enoyl-OPC6-CoA. OPC6-CoA + FAD <=> trans-2-Enoyl-OPC6-CoA + FADH2 (R07892, EC 1.3.3.6). Catalysed by acyl-CoA oxidase: NNL39_04290.
3-Oxo-OPC6-CoA <=> OPC4-CoA. OPC4-CoA + Acetyl-CoA <=> CoA + 3-Oxo-OPC6-CoA (R07895, EC 2.3.1.16). Catalysed by acetyl-CoA acyltransferase: NNL39_12230.
OPC4-CoA <=> trans-2-Enoyl-OPC4-CoA. OPC4-CoA + FAD <=> trans-2-Enoyl-OPC4-CoA + FADH2 (R07896, EC 1.3.3.6). Catalysed by acyl-CoA oxidase: NNL39_04290.
3-Oxo-OPC4-CoA <=> (+)-7-Isojasmonic acid CoA. (+)-7-Isojasmonic acid CoA + Acetyl-CoA <=> CoA + 3-Oxo-OPC4-CoA (R07899, EC 2.3.1.16). Catalysed by acetyl-CoA acyltransferase: NNL39_12230.
2-Oxoglutarate <=> L-Glutamate. L-Glutamate + NADP+ + H2O <=> 2-Oxoglutarate + Ammonia + NADPH + H+ (R00248, EC 1.4.1.13). Catalysed by glutamate synthase (NADPH) large chain: gltB (NNL39_11835); glutamate synthase (NADPH) small chain: NNL39_11830.
D-Erythrose 4-phosphate + Glycerone phosphate <=> Sedoheptulose 1,7-bisphosphate. Sedoheptulose 1,7-bisphosphate <=> Glycerone phosphate + D-Erythrose 4-phosphate (R01829, EC 4.1.2.13). Catalysed by fructose-bisphosphate aldolase, class II: fbaA.
GTP <=> Formamidopyrimidine nucleoside triphosphate. GTP + H2O <=> Formamidopyrimidine nucleoside triphosphate (R00428, EC 3.5.4.16). Catalysed by GTP cyclohydrolase IA: NNL39_04160.
Formamidopyrimidine nucleoside triphosphate <=> 2,5-Diaminopyrimidine nucleoside triphosphate. Formamidopyrimidine nucleoside triphosphate + H2O <=> 2,5-Diaminopyrimidine nucleoside triphosphate + Formate (R05046, EC 3.5.4.16). Catalysed by GTP cyclohydrolase IA: NNL39_04160.
2,5-Diaminopyrimidine nucleoside triphosphate <=> 2,5-Diamino-6-(5'-triphosphoryl-3',4'-trihydroxy-2'-oxopentyl)-amino-4-oxopyrimidine (R05048, EC 3.5.4.16). Catalysed by GTP cyclohydrolase IA: NNL39_04160.
2,5-Diamino-6-(5'-triphosphoryl-3',4'-trihydroxy-2'-oxopentyl)-amino-4-oxopyrimidine <=> 7,8-Dihydroneopterin 3'-triphosphate. 7,8-Dihydroneopterin 3'-triphosphate + H2O <=> 2,5-Diamino-6-(5'-triphosphoryl-3',4'-trihydroxy-2'-oxopentyl)-amino-4-oxopyrimidine (R04639, EC 3.5.4.16). Catalysed by GTP cyclohydrolase IA: NNL39_04160.
6-(Hydroxymethyl)-7,8-dihydropterin <=> 6-Hydroxymethyl-7,8-dihydropterin diphosphate. ATP + 6-(Hydroxymethyl)-7,8-dihydropterin <=> AMP + 6-Hydroxymethyl-7,8-dihydropterin diphosphate (R03503, EC 2.7.6.3). Catalysed by 2-amino-4-hydroxy-6-hydroxymethyldihydropteridine diphosphokinase: folK (NNL39_04150).
6-(Hydroxymethyl)-7,8-dihydropterin <=> Dihydropteroate. 6-(Hydroxymethyl)-7,8-dihydropterin + 4-Aminobenzoate <=> Dihydropteroate + H2O (R03066, EC 2.5.1.15). Catalysed by dihydropteroate synthase: folP (NNL39_04155).
6-Hydroxymethyl-7,8-dihydropterin diphosphate <=> Dihydropteroate. 6-Hydroxymethyl-7,8-dihydropterin diphosphate + 4-Aminobenzoate <=> Diphosphate + Dihydropteroate (R03067, EC 2.5.1.15). Catalysed by dihydropteroate synthase: folP.
Dihydropteroate <=> Dihydrofolate. ATP + Dihydropteroate + L-Glutamate <=> ADP + Orthophosphate + Dihydrofolate (R02237, EC 6.3.2.12, 6.3.2.17). Catalysed by dihydrofolate synthase / folylpolyglutamate synthase: NNL39_09855, NNL39_11450.
Uroporphyrinogen III <=> Precorrin 2. 2 S-Adenosyl-L-methionine + Uroporphyrinogen III <=> 2 S-Adenosyl-L-homocysteine + Precorrin 2 (R03194, EC 2.1.1.107). Catalysed by uroporphyrinogen III methyltransferase / synthase: NNL39_05540.
Dolichyl phosphate D-mannose + [Protein]-L-serine <=> (Man)1 (Ser/Thr)1. Dolichyl phosphate D-mannose + [Protein]-L-serine <=> Dolichyl phosphate + G13027 (R07620, EC 2.4.1.109). Catalysed by dolichyl-phosphate-mannose-protein mannosyltransferase: NNL39_02380.
5-Aminopentanoate <=> 5-Oxopentanoate. 5-Aminopentanoate + 2-Oxoglutarate <=> 5-Oxopentanoate + L-Glutamate (R02274, EC 2.6.1.48). Catalysed by 4-aminobutyrate aminotransferase / (S)-3-amino-2-methylpropionate transaminase / 5-aminovalerate transaminase: gabT.
5-Oxopentanoate <=> Glutarate. 5-Oxopentanoate + NAD+ + H2O <=> Glutarate + NADH + H+ (R02401, EC 1.2.1.20). Catalysed by succinate-semialdehyde dehydrogenase / glutarate-semialdehyde dehydrogenase: NNL39_01140, NNL39_10950.

Name of this pathway: Metabolic pathways - Microcella humidisoli
KEGG pathway mhum01100
